One subsystem of KBase model GCF_000014285.1, a genome-scale metabolic model of Granulibacter bethesdensis CGDNIH1: 18 reactions and 9 genes.
The model file names no subsystems; reactions are grouped by the subsystem or pathway that their identifiers have in BiGG, VMH, KEGG or MetaCyc, so a group may be only a fragment of its pathway.

reaction | equation | compartment | EC | gene rule | PMID
phosphoenolpyruvate:D-arabinose-5-phosphate C-(1-carboxyvinyl)transferase (phosphate-hydrolysing, 2-carboxy-2-oxoethyl-forming) | H2O + Phosphoenolpyruvate + D-Arabinose5-phosphate -> Phosphate + 3-Deoxy-D-manno-octulosonate8-phosphate | cytosol | 2.5.1.55, 4.1.2.16 | GBCGDNIH1_RS04245 | -
3-Deoxy-D-manno-octulosonate-8-phosphate 8-phosphohydrolase | H2O + 3-Deoxy-D-manno-octulosonate8-phosphate -> Phosphate + KDO | cytosol | 3.1.3.45 | - | -
CTP:3-deoxy-D-manno-octulosonate cytidylyltransferase | CTP + KDO -> PPi + H+ + CMP-KDO | cytosol | 2.7.7.38 | GBCGDNIH1_RS10090 | -
CMP-3-deoxy-D-manno-oct-2-ulosonate:(KDO)-lipid IVA 3-deoxy-D-manno-oct-2-ulosonate transferase | CMP-KDO + KDO-lipid IV(A) -> CMP + H+ + kdo2-lipid iva | cytosol | 2.4.99.13 | - | -
Endotoxin Synthesis (lauroyl transferase) | kdo2-lipid iva + Dodecanoyl-ACP -> Lauroyl-KDO2-lipid IV(A) + ACP | cytosol | 2.3.1.-, 2.3.1.241 | GBCGDNIH1_RS11310 | -
Endotoxin Synthesis (myristoyl transferase) | Lauroyl-KDO2-lipid IV(A) + Myristoyl-ACP -> kdo2-lipid a + ACP | cytosol | 2.3.1.- | - | -
CMP-3-deoxy-D-manno-oct-2-ulosonate:lipid IVA 3-deoxy-D-manno-oct-2-ulosonate transferase | CMP-KDO + Lipid IV(A) -> CMP + H+ + KDO-lipid IV(A) | cytosol | 2.4.99.12 | - | -
(R)-3-Hydroxytetradecanoly-[acyl-carrier-protein]:UDP-N-acetyl-glucosamine 3-O-(3-hydroxytetradecanoyl)transferase | UDP-N-acetylglucosamine + H+ + HMA -> UDP-3-O-(beta-hydroxymyristoyl)-N-acetylglucosamine + ACP | cytosol | 2.3.1.129 | GBCGDNIH1_RS04855 | -
UDP-3-O-[(3R)-3-hydroxymyristoyl]-N-acetylglucosamine amidohydrolase | H2O + UDP-3-O-(beta-hydroxymyristoyl)-N-acetylglucosamine <-> Acetate + UDP-3-O-(beta-hydroxymyristoyl)-D-glucosamine | cytosol | 3.5.1.108 | GBCGDNIH1_RS02175 | -
(3R)-3-hydroxymyristoyl-[acyl-carrier protein]:UDP-3-O-[(3R)-3-hydroxymyristoyl]-alpha-D-glucosamine N-acetyltransferase | UDP-3-O-(beta-hydroxymyristoyl)-D-glucosamine + HMA -> UDP-2,3-bis(3-hydroxytetradecanoyl)glucosamine + ACP | cytosol | 2.3.1.191 | GBCGDNIH1_RS04845 | -
UDP-2,3-bis(3-hydroxytetradecanoyl)glucosamine:2,3-bis-(3-hydroxytetradecanoyl)-alpha-D-glucosaminyl-1-phosphate 2,3-bis(3-hydroxytetradecanoyl)-glucosaminyltransferase | UDP-2,3-bis(3-hydroxytetradecanoyl)glucosamine + Lipid X <-> UDP + Lipid A disaccharide | cytosol | 2.4.1.182 | GBCGDNIH1_RS07355 | -
ATP:2,3,2',3'-tetrakis(3-hydroxytetradecanoyl)-D-glucosaminyl-beta-D-1,6-glucosaminyl-alpha-phosphate 4-O'-phosphotransferase | ATP + Lipid A disaccharide <-> ADP + H+ + Lipid IV(A) | cytosol | 2.7.1.130 | GBCGDNIH1_RS11315 | -
UDP-2,3-bis[(3R)-3-hydroxymyristoyl]-alpha-D-glucosamine 2,3-bis[(3R)-3-hydroxymyristoyl]-beta-D-glucosaminyl 1-phosphate phosphohydrolase | H2O + UDP-2,3-bis(3-hydroxytetradecanoyl)glucosamine -> 2 H+ + UMP + Lipid X | cytosol | 3.6.1.54 | - | -
D-glycero-beta-D-manno-heptose-7-phosphate aldose-ketose-isomerase | Sedoheptulose7-phosphate -> D-Glycero-D-manno-heptose7-phosphate | cytosol | 5.3.1.28 | - | -
ATP:D-glycero-beta-D-manno-heptose 7-phosphate 1-phosphotransferase | ATP + D-Glycero-D-manno-heptose7-phosphate -> ADP + H+ + D-Glycero-D-manno-heptose1-7-bisphosphate | cytosol | 2.7.1.167 | - | -
D-glycero-beta-D-manno-heptose 1,7-bisphosphate 7-phosphohydrolase | H2O + D-Glycero-D-manno-heptose1-7-bisphosphate -> Phosphate + D-Glycero-D-manno-heptose1-phosphate | cytosol | 3.1.3.82 | - | -
ATP:D-glycero-beta-D-manno-heptose 1-phosphate adenylyltransferase | ATP + D-Glycero-D-manno-heptose1-phosphate -> PPi + ADP-D-glycero-D-manno-heptose | cytosol | 2.7.7.70 | - | -
ADP-D-glycero-D-manno-heptose 6-epimerase | ADP-D-glycero-D-manno-heptose <-> ADP-L-glycero-D-manno-heptose | cytosol | 5.1.3.20 | GBCGDNIH1_RS07795 | -

Genes: GBCGDNIH1_RS11315, GBCGDNIH1_RS04245, GBCGDNIH1_RS07355, GBCGDNIH1_RS04845, GBCGDNIH1_RS02175, GBCGDNIH1_RS10090, GBCGDNIH1_RS11310, GBCGDNIH1_RS04855, GBCGDNIH1_RS07795

Subsystem: Lipopolysaccharide biosynthesis